Pseudomonas_aeruginosa_M74707_SEED_model (liaochen1988/Source_code_for_Pseudomonas_Metabolomics_Paper): Streptomycin biosynthesis
Organism: Pseudomonas aeruginosa
6 reactions and 7 genes.
The model file names no subsystems; reactions are grouped by the subsystem or pathway that their identifiers have in BiGG, VMH, KEGG or MetaCyc, so a group may be only a fragment of its pathway.

reaction | equation | compartment | EC | gene rule | PMID
dTTP:alpha-D-glucose-1-phosphate thymidylyltransferase | Glucose-1-phosphate + TTP <=> PPi + dTDPglucose | cytosol_0 | 2.7.7.24 | fig|287.6625.peg.5682 | -
dTDPglucose 4,6-hydro-lyase | dTDPglucose => H2O + dTDP-4-oxo-6-deoxy-D-glucose | cytosol_0 | 4.2.1.46 | fig|287.6625.peg.5680 | -
dTDP-4-dehydro-6-deoxy-D-glucose 3,5-epimerase | dTDP-4-oxo-6-deoxy-D-glucose <=> dTDP-4-oxo-L-rhamnose | cytosol_0 | 5.1.3.13 | fig|287.6625.peg.5683 | -
dTDP-6-deoxy-L-mannose:NADP+ 4-oxidoreductase | NADP + dTDP-rhamnose <=> NADPH + H+ + dTDP-4-oxo-L-rhamnose | cytosol_0 | 1.1.1.133 | (fig|287.6625.peg.5681 or fig|287.6625.peg.994) or (fig|287.6625.peg.994 or fig|287.6625.peg.5681) | -
1D myo Inositol 3 phosphate phosphohydrolase | H2O + Inositol 3-phosphate => Phosphate + L-Inositol | cytosol_0 | 3.1.3.25 | fig|287.6625.peg.1253 | -
ATP:D-glucose 6-phosphotransferase | ATP + D-Glucose <=> ADP + H+ + D-glucose-6-phosphate | cytosol_0 | 2.7.1.1, 2.7.1.2 | fig|287.6625.peg.1908 | -